One subsystem of Path2Models BMID000000142095, a genome-scale metabolic model of Lactobacillus helveticus R0052: 67 reactions and 57 genes.
The model assigns no subsystems; reactions are grouped by the KEGG pathway of their KEGG reaction, so a group may be only a fragment of its pathway. Arrows are two-way because the pipeline did not curate directions.

1. ATP:pyruvate 2-O-phosphotransferase, EC 2.7.1.40
   pyruvate + ATP <-> H(+) + ADP + phosphoenolpyruvate  (intracellular)
   Genes: R0052_06780

2. GTP:pyruvate 2-O-phosphotransferase, EC 2.7.1.40
   H(+) + pyruvate + GTP <-> H(+) + GDP(2-) + phosphoenolpyruvate  (intracellular)
   Genes: R0052_06780

3. 2'-Deoxyguanosine 5'-diphosphate:oxidized-thioredoxin 2'-oxidoreductase, EC 1.17.4.1
   thioredoxin + GDP(2-) <-> thioredoxin disulfide + H2O + dGDP  (intracellular)
   Genes: R0052_10880 or R0052_10890

4. ATP:dGMP phosphotransferase, EC 2.7.4.12, 2.7.4.8
   dGDP + ADP <-> ATP + dGMP(2-)  (intracellular)
   Genes: R0052_04450 or R0052_10320

5. 2'-Deoxyguanosine 5'-monophosphate phosphohydrolase, EC 3.1.3.2, 3.1.3.31, 3.1.3.5, 3.1.3.6, 3.6.1.11
   H2O + dGMP(2-) <-> 2'-deoxyguanosine + phosphate  (intracellular)
   Genes: R0052_03845 or R0052_06030

6. ATP:deoxyguanosine 5'-phosphotransferase, EC 2.7.1.113, 2.7.1.74
   H(+) + dGMP(2-) + ADP <-> ATP + 2'-deoxyguanosine  (intracellular)
   Genes: R0052_03845 or R0052_06030

7. 2'-Deoxyguanosine 5'-triphosphate diphosphohydrolase, EC 3.5.4.25, 3.6.1.-, 3.6.1.19, 3.6.1.23, 3.6.1.55, 3.6.1.56
   H2O + dGTP(3-) <-> H(+) + diphosphate(3-) + dGMP(2-)  (intracellular)
   Genes: R0052_02560

8. 5-phosphoribosylamine:diphosphate phospho-alpha-D-ribosyltransferase (glutamate-amidating), EC 2.4.2.14
   H2O + L-glutamine zwitterion + 5-phosphoribosyl diphosphate <-> diphosphate(3-) + 5-phosphonato-D-ribosylaminium(1-) + L-glutamate  (intracellular)
   Genes: R0052_03270

9. Xanthosine-5'-phosphate:L-glutamine amido-ligase (AMP-forming), EC 6.3.4.1, 6.3.5.2
   H2O + 5'-xanthylate(2-) + ATP + L-glutamine zwitterion <-> 2 H(+) + diphosphate(3-) + GMP(3-) + AMP + L-glutamate  (intracellular)
   Genes: R0052_01385

10. 5'-Phosphoribosylformylglycinamide:L-glutamine amido-ligase (ADP-forming), EC 6.3.5.3
   H2O + ATP + L-glutamine zwitterion + N(2)-formyl-N(1)-(5-phospho-D-ribosyl)glycinamide(2-) <-> H(+) + 2-(Formamido)-N1-(5-prime-phosphoribosyl)acetamidine + ADP + L-glutamate + phosphate  (intracellular)
   Genes: R0052_03255 or R0052_03260 or R0052_03265

11. 2-(Formamido)-N1-(5-phosphoribosyl)acetamidine cyclo-ligase (ADP-forming), EC 6.3.3.1
   H(+) + ATP + 2-(Formamido)-N1-(5-prime-phosphoribosyl)acetamidine <-> H(+) + 5-amino-1-(5-phosphonato-D-ribosyl)imidazol-3-ium + ADP + phosphate  (intracellular)
   Genes: R0052_03275

12. 5-amino-1-(5-phospho-D-ribosyl)imidazole:carbon-dioxide ligase (ADP-forming), EC 6.3.4.18
   2 H(+) + 5-carboxylatoamino-1-(5-O-phosphonato-D-ribosyl)imidazole(3-) + ADP + phosphate <-> ATP + 5-amino-1-(5-phosphonato-D-ribosyl)imidazol-3-ium + bicarbonate  (intracellular)
   Genes: R0052_03245

13. inosine-5'-phosphate:NADP+ oxidoreductase (aminating), EC 1.6.6.8, 1.7.1.7
   2 H(+) + GMP(3-) + NADPH <-> IMP(2-) + NH4(+) + NADP(+)  (intracellular)
   Genes: R0052_11430

14. IMP:L-aspartate ligase (GDP-forming), EC 6.3.4.4
   H(+) + IMP(2-) + L-aspartate(1-) + GTP <-> 2 H(+) + GDP(2-) + N(6)-(1,2-dicarboxylatoethyl)-AMP(4-) + phosphate  (intracellular)
   Genes: R0052_11425

15. N6-(1,2-dicarboxyethyl)AMP AMP-lyase (fumarate-forming), EC 4.3.2.2
   AMP + fumarate(2-) <-> N(6)-(1,2-dicarboxylatoethyl)-AMP(4-)  (intracellular)
   Genes: R0052_11420

16. ATP:GMP phosphotransferase, EC 2.7.4.8
   H(+) + GMP(3-) + ATP <-> GDP(2-) + ADP  (intracellular)
   Genes: R0052_04450 or R0052_10320

17. ATP:GDP phosphotransferase, EC 2.7.4.6, 2.7.4.8
   H(+) + GTP + ADP <-> ATP + GDP(2-)  (intracellular)
   Genes: R0052_06780

18. Inosine 5'-monophosphate phosphohydrolase, EC 3.1.3.1, 3.1.3.31, 3.1.3.5
   inosine + phosphate <-> IMP(2-) + H2O  (intracellular)
   Genes: R0052_03845 or R0052_06030

19. IMP:NAD+ oxidoreductase, EC 1.1.1.205
   H(+) + NADH(2-) + 5'-xanthylate(2-) <-> IMP(2-) + H2O + NAD(+)  (intracellular)
   Genes: R0052_01140

20. IMP:diphosphate phospho-D-ribosyltransferase, EC 2.4.2.8
   hypoxanthine + 5-phosphoribosyl diphosphate <-> diphosphate(3-) + IMP(2-)  (intracellular)
   Genes: R0052_05885 or R0052_08720

21. Inosine 5'-triphosphate pyrophosphohydrolase, EC 3.6.1.-, 3.6.1.19, 3.6.1.8
   H2O + ITP(3-) <-> H(+) + diphosphate(3-) + IMP(2-)  (intracellular)
   Genes: R0052_02560

22. IMP 1,2-hydrolase (decyclizing), EC 2.1.2.3, 3.5.4.10
   IMP(2-) + H2O <-> 5-formamido-1-(5-phospho-D-ribosyl)imidazole-4-carboxamide(2-)  (intracellular)
   Genes: R0052_03285

23. 10-Formyltetrahydrofolate:5'-phosphoribosyl-5-amino-4-imidazolecarboxamide formyltransferase, EC 2.1.2.3
   10-formyltetrahydrofolate(2-) + 5-amino-1-(5-phospho-D-ribosyl)imidazole-4-carboxamide(2-) <-> 5-formamido-1-(5-phospho-D-ribosyl)imidazole-4-carboxamide(2-) + (6S)-5,6,7,8-tetrahydrofolate  (intracellular)
   Genes: R0052_03285 or R0052_03235 or R0052_03280 or R0052_05260

24. 5-formaminoimidazole-4-carboxamide-1-beta-D-ribofuranosyl 5'-monophosphate synthetase, EC 6.3.4.-
   ATP + 5-amino-1-(5-phospho-D-ribosyl)imidazole-4-carboxamide(2-) + formate <-> 5-formamido-1-(5-phospho-D-ribosyl)imidazole-4-carboxamide(2-) + ADP + phosphate  (intracellular)
   Genes: R0052_03285

25. 10-Formyltetrahydrofolate:5'-phosphoribosylglycinamide formyltransferase, EC 2.1.2.2
   H(+) + N(2)-formyl-N(1)-(5-phospho-D-ribosyl)glycinamide(2-) + (6S)-5,6,7,8-tetrahydrofolate <-> 10-formyltetrahydrofolate(2-) + N(1)-(5-phospho-D-ribosyl)glycinamide(1-)  (intracellular)
   Genes: R0052_03280 or R0052_03235 or R0052_03285 or R0052_05260

26. 5-Phospho-D-ribosylamine:glycine ligase (ADP-forming), EC 6.3.4.13
   H(+) + N(1)-(5-phospho-D-ribosyl)glycinamide(1-) + ADP + phosphate <-> glycine + ATP + 5-phosphonato-D-ribosylaminium(1-)  (intracellular)
   Genes: R0052_03290

27. 5'-Inosinate phosphoribohydrolase, EC 3.2.2.12
   hypoxanthine + D-ribose 5-phosphate <-> IMP(2-) + H2O  (intracellular)
   Genes: R0052_05885 or R0052_08720

28. ATP:polynucleotide adenylyltransferase, EC 2.7.7.19, 2.7.7.48, 2.7.7.6
   ATP + A 3'-phosphopolynucleotide <-> diphosphate(3-) + A 3'-phosphopolynucleotide  (intracellular)
   Genes: R0052_01315 or R0052_01550 or R0052_01555 or R0052_01745 or R0052_04455

29. GTP:RNA guanylyltransferase (DNA-directed), EC 2.7.7.48, 2.7.7.6
   A 3'-phosphopolynucleotide + GTP <-> diphosphate(3-) + A 3'-phosphopolynucleotide  (intracellular)
   Genes: R0052_01315 or R0052_01550 or R0052_01555 or R0052_01745 or R0052_04455

30. Deoxyadenosine 5'-triphosphate:DNA deoxynucleotidyltransferase (DNA-directed), EC 2.7.7.7
   diphosphate(3-) + DNA <-> dATP + DNA  (intracellular)
   Genes: R0052_00010 or R0052_02020 or R0052_02055 or R0052_03345 or R0052_04760 or R0052_06790 or R0052_07465 or R0052_08160 or R0052_09590

31. 2'-Deoxyadenosine 5'-triphosphate:oxydized-thioredoxin 2'-oxidoreductase, EC 1.17.4.2
   thioredoxin + ATP <-> thioredoxin disulfide + H2O + dATP  (intracellular)
   Genes: R0052_00325 or R0052_00900

32. dATP:pyruvate 2-O-phosphotransferase, EC 2.7.1.40
   pyruvate + dATP <-> H(+) + dADP + phosphoenolpyruvate  (intracellular)
   Genes: R0052_06780

33. 2'-Deoxyadenosine 5'-diphosphate:oxidized-thioredoxin 2'-oxidoreductase, EC 1.17.4.1
   thioredoxin + ADP <-> thioredoxin disulfide + H2O + dADP  (intracellular)
   Genes: R0052_10880 or R0052_10890

34. ATP:dAMP phosphotransferase, EC 2.7.4.11, 2.7.4.3
   dADP + ADP <-> ATP + dAMP  (intracellular)
   Genes: R0052_01720

35. 2'-Deoxyadenosine 5'-monophosphate phosphohydrolase, EC 3.1.3.5
   H2O + dAMP <-> 2'-deoxyadenosine + phosphate  (intracellular)
   Genes: R0052_03845 or R0052_06030

36. Deoxyadenosine aminohydrolase, EC 3.5.4.17, 3.5.4.4
   H(+) + H2O + 2'-deoxyadenosine <-> NH4(+) + 2'-deoxyinosine  (intracellular)
   Genes: R0052_09635

37. Adenosine aminohydrolase, EC 3.5.4.4
   H(+) + H2O + adenosine <-> NH4(+) + inosine  (intracellular)
   Genes: R0052_09635

38. Xanthosine-5'-phosphate:ammonia ligase (AMP-forming), EC 6.3.4.1, 6.3.5.2
   2 H(+) + diphosphate(3-) + GMP(3-) + AMP <-> NH4(+) + 5'-xanthylate(2-) + ATP  (intracellular)
   Genes: R0052_01385

39. ATP:carbamate phosphotransferase, EC 2.7.2.2
   2 H(+) + carbamoyl phosphate(2-) + ADP <-> CO(2) + NH4(+) + ATP  (intracellular)
   Genes: R0052_04925

40. XMP:pyrophosphate phosphoribosyltransferase, EC 2.4.2.22, 2.4.2.8
   9H-xanthine + 5-phosphoribosyl diphosphate <-> diphosphate(3-) + 5'-xanthylate(2-)  (intracellular)
   Genes: R0052_05885 or R0052_08720 or R0052_01355

41. AMP:diphosphate phospho-D-ribosyltransferase, EC 2.4.2.7, 2.4.2.8
   adenine + 5-phosphoribosyl diphosphate <-> diphosphate(3-) + AMP  (intracellular)
   Genes: R0052_04865 or R0052_10960

42. GMP:diphosphate 5-phospho-alpha-D-ribosyltransferase, EC 2.4.2.22, 2.4.2.7, 2.4.2.8
   guanine + 5-phosphoribosyl diphosphate <-> diphosphate(3-) + GMP(3-)  (intracellular)
   Genes: R0052_05885 or R0052_08720 or R0052_01355 or R0052_04865 or R0052_10960

43. Guanosine 5'-monophosphate phosphohydrolase, EC 3.1.3.1, 3.1.3.2, 3.1.3.25, 3.1.3.31, 3.1.3.5, 3.1.3.6, 3.6.1.11
   guanosine + phosphate <-> GMP(3-) + H2O  (intracellular)
   Genes: R0052_03845 or R0052_06030

44. GTP diphosphohydrolase (diphosphate-forming), EC 3.5.4.25, 3.6.1.19, 3.6.1.55, 3.6.1.8, 3.6.1.9
   H2O + GTP <-> H(+) + diphosphate(3-) + GMP(3-)  (intracellular)
   Genes: R0052_02560

45. Deoxyguanosine 5'-triphosphate:DNA deoxynucleotidyltransferase (DNA-directed), EC 2.7.7.7
   diphosphate(3-) + DNA <-> dGTP(3-) + DNA  (intracellular)
   Genes: R0052_00010 or R0052_02020 or R0052_02055 or R0052_03345 or R0052_04760 or R0052_06790 or R0052_07465 or R0052_08160 or R0052_09590

46. 2'-Deoxyguanosine 5'-triphosphate:oxydized-thioredoxin 2'-oxidoreductase, EC 1.17.4.2
   thioredoxin + GTP <-> thioredoxin disulfide + H2O + dGTP(3-)  (intracellular)
   Genes: R0052_00325 or R0052_00900

47. dGTP:pyruvate 2-O-phosphotransferase, EC 2.7.1.40
   pyruvate + dGTP(3-) <-> H(+) + dGDP + phosphoenolpyruvate  (intracellular)
   Genes: R0052_06780

48. ATP:dGDP phosphotransferase, EC 2.7.4.6
   H(+) + ATP + dGDP <-> dGTP(3-) + ADP  (intracellular)
   Genes: R0052_06780

49. XTP pyrophosphohydrolase, EC 3.6.1.-, 3.6.1.19
   H(+) + diphosphate(3-) + 5'-xanthylate(2-) <-> XTP(3-) + H2O  (intracellular)
   Genes: R0052_02560

50. 2'-Deoxyinosine-5'-triphosphate pyrophosphohydrolase, EC 3.6.1.-, 3.6.1.19
   dITP + H2O <-> H(+) + diphosphate(3-) + dIMP  (intracellular)
   Genes: R0052_02560

51. 1-(5'-Phosphoribosyl)-5-amino-4-imidazolecarboxamide:pyrophosphate phosphoribosyltransferase, EC 2.4.2.7
   5-phosphoribosyl diphosphate + 5-amino-4-imidazolecarboxyamide <-> diphosphate(3-) + 5-amino-1-(5-phospho-D-ribosyl)imidazole-4-carboxamide(2-)  (intracellular)
   Genes: R0052_04865 or R0052_10960

52. 1-(5'-Phosphoribosyl)-5-amino-4-(N-succinocarboxamide)-imidazole AMP-lyase, EC 4.3.2.2
   (2S)-2-[5-amino-1-(5-O-phosphonato-beta-D-ribosyl)imidazole-4-carboxamido]succinate <-> 5-amino-1-(5-phospho-D-ribosyl)imidazole-4-carboxamide(2-) + fumarate(2-)  (intracellular)
   Genes: R0052_11420

53. Xanthosine 5'-phosphate phosphohydrolase, EC 3.1.3.5
   H2O + 5'-xanthylate(2-) <-> xanthosine + phosphate  (intracellular)
   Genes: R0052_03845 or R0052_06030

54. ATP:deoxyadenosine 5'-phosphotransferase, EC 2.7.1.74, 2.7.1.76
   H(+) + dAMP + ADP <-> ATP + 2'-deoxyadenosine  (intracellular)
   Genes: R0052_03845 or R0052_06030

55. ATP:dADP phosphotransferase, EC 2.7.4.6
   ATP + dADP <-> dATP + ADP  (intracellular)
   Genes: R0052_06780

56. ATP:D-ribose-5-phosphate diphosphotransferase, EC 2.7.6.1
   H(+) + AMP + 5-phosphoribosyl diphosphate <-> ATP + D-ribose 5-phosphate  (intracellular)
   Genes: R0052_00760 or R0052_01290

57. D-Ribose 1,5-phosphomutase, EC 5.4.2.2, 5.4.2.7
   alpha-D-ribose 1-phosphate(2-) <-> D-ribose 5-phosphate  (intracellular)
   Genes: R0052_08275

58. ADP-ribose ribophosphohydrolase, EC 3.6.1.-, 3.6.1.13, 3.6.1.21, 3.6.1.53
   H2O + ADP-D-ribose <-> 2 H(+) + AMP + D-ribose 5-phosphate  (intracellular)
   Genes: R0052_07595

59. 1-(5-Phosphoribosyl)-5-amino-4-carboxyimidazole:L-aspartate ligase (ADP-forming), EC 6.3.2.6
   H(+) + (2S)-2-[5-amino-1-(5-O-phosphonato-beta-D-ribosyl)imidazole-4-carboxamido]succinate + ADP + phosphate <-> ATP + L-aspartate(1-) + 5-amino-1-(5-phosphonato-D-ribosyl)imidazole-4-carboxylate  (intracellular)
   Genes: R0052_03250

60. 5-carboxyamino-1-(5-phospho-D-ribosyl)imidazole carboxymutase, EC 5.4.99.18
   5-amino-1-(5-phosphonato-D-ribosyl)imidazole-4-carboxylate <-> 5-carboxylatoamino-1-(5-O-phosphonato-D-ribosyl)imidazole(3-)  (intracellular)
   Genes: R0052_03240

61. ATP:AMP phosphotransferase, EC 2.7.4.3
   AMP + ATP <-> 2 ADP  (intracellular)
   Genes: R0052_01720

62. ATP:GTP 3'-diphosphotransferase, EC 2.7.6.5
   H(+) + AMP + guanosine 3'-diphosphate 5'-triphosphate <-> ATP + GTP  (intracellular)
   Genes: R0052_06910 or R0052_08505

63. 2',3'-Cyclic GMP 3'-nucleotidohydrolase, EC 3.1.4.16
   H2O + 2',3'-cyclic GMP <-> H(+) + 3'-GMP  (intracellular)
   Genes: R0052_06800

64. 2',3'-Cyclic AMP 3'-nucleotidohydrolase, EC 3.1.4.16
   H2O + 2',3'-cyclic AMP <-> H(+) + 3'-AMP  (intracellular)
   Genes: R0052_06800

65. ATP:ADP phosphatransferase, EC 2.4.2.12, 2.7.4.6, 3.6.4.10
   ATP + ADP <-> ATP + ADP  (intracellular)
   Genes: R0052_06780

66. ATP:adenosine 5'-phosphotransferase, EC 2.7.1.20, 2.7.1.74
   H(+) + AMP + ADP <-> adenosine + ATP  (intracellular)
   Genes: R0052_03845 or R0052_06030

67. Adenosine 5'-monophosphate phosphohydrolase, EC 3.1.3.1, 3.1.3.2, 3.1.3.31, 3.1.3.5, 3.1.3.6, 3.6.1.11, 3.6.1.5, 3.6.1.9
   adenosine + phosphate <-> AMP + H2O  (intracellular)
   Genes: R0052_03845 or R0052_06030

Subsystem: Purine metabolism